Methane metabolism - Helicobacter pylori SNT49
KEGG pathway hen00680
Organism: Helicobacter pylori SNT49 (Prokaryotes > Bacteria > Campylobacterota > Helicobacter)
Derived from the reference map by orthology, which does not show that the pathway is active here.
Class: Metabolism > Energy metabolism

Serine biosynthesis, glycerate-3P => serine (module M00020, partly present)
1. 3-Phospho-D-glycerate => 3-Phosphonooxypyruvate. 3-Phospho-D-glycerate + NAD+ <=> 3-Phosphonooxypyruvate + NADH + H+ (R01513, EC 1.1.1.95). Catalysed by D-3-phosphoglycerate dehydrogenase / 2-oxoglutarate reductase: HPSNT_05240.
2. 3-Phosphonooxypyruvate => O-Phospho-L-serine. Reaction R04173. No gene is listed for this step.
3. O-Phospho-L-serine => L-Serine. O-Phospho-L-serine + H2O <=> L-Serine + Orthophosphate (R00582, EC 3.1.3.3). Catalysed by phosphoserine phosphatase: HPSNT_03360.

Formaldehyde assimilation, xylulose monophosphate pathway (module M00344, partly present)
1. Formaldehyde => Glycerone. Reaction R01440. No gene is listed for this step.
2. Glycerone => Glycerone phosphate. Reaction R01011. No gene is listed for this step.
3. Glycerone phosphate <=> D-Fructose 1,6-bisphosphate. D-Fructose 1,6-bisphosphate <=> Glycerone phosphate + D-Glyceraldehyde 3-phosphate (R01068, EC 4.1.2.13). Catalysed by fructose-bisphosphate aldolase, class II: HPSNT_01040.
4. D-Fructose 1,6-bisphosphate => D-Fructose 6-phosphate. D-Fructose 1,6-bisphosphate + H2O <=> D-Fructose 6-phosphate + Orthophosphate (R00762, EC 3.1.3.11). Catalysed by fructose-1,6-bisphosphatase I: HPSNT_07700.

Further reactions
  Glycine => L-Serine. 5,10-Methylenetetrahydrofolate + Glycine + H2O <=> Tetrahydrofolate + L-Serine (R00945, EC 2.1.2.1). Catalysed by glycine hydroxymethyltransferase: HPSNT_01100.
  2-Phospho-D-glycerate <=> Phosphoenolpyruvate. 2-Phospho-D-glycerate <=> Phosphoenolpyruvate + H2O (R00658, EC 4.2.1.11). Catalysed by enolase 1/2/3: eno (HPSNT_00935).
  Acetate <=> Acetyl-CoA. ATP + Acetate + CoA <=> AMP + Diphosphate + Acetyl-CoA (R00235, EC 6.2.1.1). Catalysed by acetyl-CoA synthetase: HPSNT_02160.
  L-Serine => 5,10-Methylenetetrahydromethanopterin. L-Serine + 5,6,7,8-Tetrahydromethanopterin <=> 5,10-Methylenetetrahydromethanopterin + Glycine + H2O (R09099, EC 2.1.2.1). Catalysed by glycine hydroxymethyltransferase: HPSNT_01100.
  2-Phospho-D-glycerate <=> 3-Phospho-D-glycerate (R01518, EC 5.4.2.12). Catalysed by 2,3-bisphosphoglycerate-independent phosphoglycerate mutase: HPSNT_05025.
  Acetyl-CoA => Pyruvate. 2 Reduced ferredoxin + Acetyl-CoA + CO2 + 2 H+ <=> 2 Oxidized ferredoxin + Pyruvate + CoA (R01196, EC 1.2.7.1). Catalysed by pyruvate ferredoxin oxidoreductase alpha subunit: porA (HPSNT_05510); pyruvate ferredoxin oxidoreductase beta subunit: HPSNT_05515; pyruvate ferredoxin oxidoreductase delta subunit: porD (HPSNT_05505); pyruvate ferredoxin oxidoreductase gamma subunit: HPSNT_05500.
  Pyruvate => Phosphoenolpyruvate. ATP + Pyruvate + H2O <=> AMP + Phosphoenolpyruvate + Orthophosphate (R00199, EC 2.7.9.2). Catalysed by pyruvate, water dikinase: HPSNT_00770.
